A KEGG organism pathway
Organism: Xanthobacter versatilis (Prokaryotes > Bacteria > Alphaproteobacteria > Xanthobacter) (part 6 of 9)
Derived from the reference map by orthology, which does not show that the pathway is active here.

Reaction sequence 93 (genes listed for only part of it)
Step 3: N4-Acetylaminobutanal <=> 4-Acetamidobutanoate. N4-Acetylaminobutanal + NAD+ + H2O <=> 4-Acetamidobutanoate + NADH + H+ (R05050, EC 1.2.1.3). Catalysed by aldehyde dehydrogenase (NAD+): Xaut_1357.
Step 4: 4-Acetamidobutanoate <=> 4-Aminobutanoate. Reaction R01987. No gene is listed for this step.

Reaction sequence 94 (genes listed for only part of it)
Step 1: D-Galactose <=> alpha-D-Galactose (R10619, EC 5.1.3.3). Catalysed by aldose 1-epimerase: Xaut_1020.
Step 2: alpha-D-Galactose <=> alpha-D-Galactose 1-phosphate. Reaction R01092. No gene is listed for this step.
Step 3: alpha-D-Galactose 1-phosphate + UDP-glucose <=> UDP-alpha-D-galactose + D-Glucose 1-phosphate. Reaction R00955. No gene is listed for this step.
Step 4: UDP-alpha-D-galactose <=> UDP-glucose. UDP-glucose <=> UDP-alpha-D-galactose (R00291, EC 5.1.3.2). Catalysed by UDP-glucose 4-epimerase: Xaut_2697, Xaut_4679.

Reaction sequence 95 (genes listed for only part of it)
Step 1: Hydroxyproline <=> cis-4-Hydroxy-D-proline. Reaction R03296. No gene is listed for this step.
Step 2: cis-4-Hydroxy-D-proline <=> 1-Pyrroline-4-hydroxy-2-carboxylate. Reaction R11428. No gene is listed for this step.
Step 3: 1-Pyrroline-4-hydroxy-2-carboxylate <=> 2,5-Dioxopentanoate. 1-Pyrroline-4-hydroxy-2-carboxylate + H2O <=> 2,5-Dioxopentanoate + Ammonia (R02280, EC 3.5.4.22). Catalysed by 1-pyrroline-4-hydroxy-2-carboxylate deaminase: Xaut_2517.
Step 4: 2,5-Dioxopentanoate <=> 2-Oxoglutarate. 2,5-Dioxopentanoate + NADP+ + H2O <=> 2-Oxoglutarate + NADPH + H+ (R00264, EC 1.2.1.26, 1.2.1.3). Catalysed by aldehyde dehydrogenase (NAD+): Xaut_1357; 2,5-dioxopentanoate dehydrogenase: Xaut_3374.

Reaction sequence 96 (genes listed for only part of it)
Step 1: Lycopene <=> delta-Carotene. Reaction R06963. No gene is listed for this step.
Step 2: delta-Carotene <=> alpha-Carotene (R06962, EC 5.5.1.19). Catalysed by lycopene beta-cyclase: Xaut_3576.
Step 3: alpha-Carotene <=> Zeinoxanthin. alpha-Carotene + 2 Reduced ferredoxin + H+ + Oxygen <=> Zeinoxanthin + 2 Oxidized ferredoxin + H2O (R07530, EC 1.14.15.24). Catalysed by beta-carotene 3-hydroxylase: Xaut_4535.
Step 4: Zeinoxanthin <=> Lutein. Reaction R07531. No gene is listed for this step.

Reaction sequence 97 (genes listed for only part of it)
Step 1: S,S-Dimethyl-beta-propiothetin <=> 3-(Methylthio)propanoate. Reaction R10333. No gene is listed for this step.
Step 2: 3-(Methylthio)propanoate <=> 3-(Methylthio)propanoyl-CoA. ATP + 3-(Methylthio)propanoate + CoA <=> AMP + Diphosphate + 3-(Methylthio)propanoyl-CoA (R10820, EC 6.2.1.44). Catalysed by 3-(methylthio)propionyl---CoA ligase: Xaut_0622, Xaut_2463.
Step 3: 3-(Methylthio)propanoyl-CoA <=> 3-(Methylthio)acryloyl-CoA. 3-(Methylthio)propanoyl-CoA + Acceptor <=> 3-(Methylthio)acryloyl-CoA + Reduced acceptor (R11130, EC 1.3.99.41). Catalysed by 3-(methylsulfanyl)propanoyl-CoA dehydrogenase: Xaut_0623, Xaut_3266, Xaut_4445.
Step 4: 3-(Methylthio)acryloyl-CoA <=> Methanethiol + Acetaldehyde. Reaction R10936. No gene is listed for this step.

Further reactions
(25R)-3alpha,7alpha,12alpha-Trihydroxy-5beta-cholestan-26-oyl-CoA <=> (25S)-3alpha,7alpha,12alpha-Trihydroxy-5beta-cholestan-26-oyl-CoA (R08734, EC 5.1.99.4). Catalysed by alpha-methylacyl-CoA racemase: Xaut_3575.
(25R)-3alpha,7alpha-Dihydroxy-5beta-cholestanoyl-CoA <=> (25S)-3alpha,7alpha-Dihydroxy-5beta-cholestanoyl-CoA (R08739, EC 5.1.99.4). Catalysed by alpha-methylacyl-CoA racemase: Xaut_3575.
Catechol <=> 2-Hydroxymuconate semialdehyde. Catechol + Oxygen <=> 2-Hydroxymuconate semialdehyde (R00816, EC 1.13.11.2). Catalysed by catechol 2,3-dioxygenase: Xaut_1199.
2-Hydroxymuconate <=> gamma-Oxalocrotonate (R03966, EC 5.3.2.6). Catalysed by 4-oxalocrotonate tautomerase: Xaut_1169.
4-Methylcatechol <=> 2-Hydroxy-5-methyl-cis,cis-muconic semialdehyde. 4-Methylcatechol + Oxygen <=> 2-Hydroxy-5-methyl-cis,cis-muconic semialdehyde (R05295, EC 1.13.11.2). Catalysed by catechol 2,3-dioxygenase: Xaut_1199.
2-Hydroxy-5-methyl-cis,cis-muconate <=> 2-Oxo-5-methyl-cis-muconate (R05389, EC 5.3.2.6). Catalysed by 4-oxalocrotonate tautomerase: Xaut_1169.
3-Oxo-OPC8-CoA <=> OPC6-CoA. OPC6-CoA + Acetyl-CoA <=> CoA + 3-Oxo-OPC8-CoA (R07891, EC 2.3.1.16). Catalysed by acetyl-CoA acyltransferase: Xaut_0625, Xaut_4443.
3-Oxo-OPC6-CoA <=> OPC4-CoA. OPC4-CoA + Acetyl-CoA <=> CoA + 3-Oxo-OPC6-CoA (R07895, EC 2.3.1.16). Catalysed by acetyl-CoA acyltransferase: Xaut_0625, Xaut_4443.
3-Oxo-OPC4-CoA <=> (+)-7-Isojasmonic acid CoA. (+)-7-Isojasmonic acid CoA + Acetyl-CoA <=> CoA + 3-Oxo-OPC4-CoA (R07899, EC 2.3.1.16). Catalysed by acetyl-CoA acyltransferase: Xaut_0625, Xaut_4443.
2-Oxoglutarate + Acetyl-CoA <=> (R)-2-Hydroxybutane-1,2,4-tricarboxylate. Acetyl-CoA + H2O + 2-Oxoglutarate <=> (R)-2-Hydroxybutane-1,2,4-tricarboxylate + CoA (R00271, EC 2.3.3.14). Catalysed by homocitrate synthase NifV: Xaut_0150.
2-Oxoglutarate <=> L-Glutamate. L-Glutamate + NADP+ + H2O <=> 2-Oxoglutarate + Ammonia + NADPH + H+ (R00248, EC 1.4.1.13). Catalysed by glutamate synthase (NADPH) large chain: Xaut_0477; glutamate synthase (NADPH) small chain: Xaut_0476.
5'-Methylthioadenosine <=> 5-Methylthio-D-ribose. 5'-Methylthioadenosine + H2O <=> Adenine + 5-Methylthio-D-ribose (R01401, EC 3.2.2.9). Catalysed by adenosylhomocysteine nucleosidase: Xaut_0448.
5-Methylthio-D-ribose <=> S-Methyl-5-thio-D-ribose 1-phosphate. ATP + 5-Methylthio-D-ribose <=> ADP + S-Methyl-5-thio-D-ribose 1-phosphate (R04143, EC 2.7.1.100). Catalysed by 5-methylthioribose kinase: Xaut_0964.
5'-Methylthioadenosine <=> S-Methyl-5-thio-D-ribose 1-phosphate. 5'-Methylthioadenosine + Orthophosphate <=> Adenine + S-Methyl-5-thio-D-ribose 1-phosphate (R01402, EC 2.4.2.28). Catalysed by purine-nucleoside/S-methyl-5'-thioadenosine phosphorylase / adenosine deaminase: Xaut_2550.
2-Hydroxy-3-keto-5-methylthiopentenyl-1-phosphate <=> 1,2-Dihydroxy-5-(methylthio)pent-1-en-3-one. 2-Hydroxy-3-keto-5-methylthiopentenyl-1-phosphate + H2O <=> 1,2-Dihydroxy-5-(methylthio)pent-1-en-3-one + Orthophosphate (R07394, EC 3.1.3.87). Catalysed by 2-hydroxy-3-keto-5-methylthiopentenyl-1-phosphate phosphatase: Xaut_1041.
2,3-Diketo-5-methylthiopentyl-1-phosphate <=> 1,2-Dihydroxy-5-(methylthio)pent-1-en-3-one. 2,3-Diketo-5-methylthiopentyl-1-phosphate + H2O <=> 1,2-Dihydroxy-5-(methylthio)pent-1-en-3-one + Orthophosphate (R07395, EC 3.1.3.77). Catalysed by enolase-phosphatase E1: Xaut_2913.
Phosphoenolpyruvate <=> Pyruvate. ATP + Pyruvate <=> ADP + Phosphoenolpyruvate (R00200, EC 2.7.1.40). Catalysed by pyruvate kinase: Xaut_2370.
(5S,6S)-6-Amino-5-hydroxycyclohexa-1,3-diene-1-carboxylate <=> (1R,6S)-6-Amino-5-oxocyclohex-2-ene-1-carboxylate (R09707, EC 5.3.3.17). Catalysed by trans-2,3-dihydro-3-hydroxyanthranilate isomerase: Xaut_1326.
5-Aminopentanoate <=> 5-Oxopentanoate. 5-Aminopentanoate + 2-Oxoglutarate <=> 5-Oxopentanoate + L-Glutamate (R02274, EC 2.6.1.48). Catalysed by 4-aminobutyrate aminotransferase / (S)-3-amino-2-methylpropionate transaminase / 5-aminovalerate transaminase: Xaut_1040, Xaut_4229.
5-Oxopentanoate <=> Glutarate. 5-Oxopentanoate + NAD+ + H2O <=> Glutarate + NADH + H+ (R02401, EC 1.2.1.20). Catalysed by succinate-semialdehyde dehydrogenase / glutarate-semialdehyde dehydrogenase: Xaut_2714, Xaut_3273.
Glutarate <=> Glutaryl-CoA. Glutarate + Succinyl-CoA <=> Glutaryl-CoA + Succinate (R13035, EC 2.8.3.-). Catalysed by glutaryl-CoA transferase: Xaut_4713.
Glutaryl-CoA <=> Crotonoyl-CoA. Glutaryl-CoA + Electron-transferring flavoprotein <=> Crotonoyl-CoA + Reduced electron-transferring flavoprotein + CO2 (R02488, EC 1.3.8.6). Catalysed by glutaryl-CoA dehydrogenase: Xaut_4712.
L-Pipecolate <=> (S)-2,3,4,5-Tetrahydropyridine-2-carboxylate. (S)-2,3,4,5-Tetrahydropyridine-2-carboxylate <=> L-Pipecolate (R08414). Catalysed by L-pipecolate oxidase: Xaut_2412.
L-2-Aminoadipate 6-semialdehyde <=> L-2-Aminoadipate (R13037). Catalysed by L-aminoadipate-semialdehyde dehydrogenase: Xaut_3504.
D-Ribulose 1,5-bisphosphate <=> 2-Phosphoglycolate + 3-Phospho-D-glycerate. D-Ribulose 1,5-bisphosphate + Oxygen <=> 3-Phospho-D-glycerate + 2-Phosphoglycolate (R03140, EC 4.1.1.39). Catalysed by ribulose-bisphosphate carboxylase large chain: Xaut_1918; ribulose-bisphosphate carboxylase small chain: Xaut_1917.
2-Phosphoglycolate <=> Glycolate. 2-Phosphoglycolate + H2O <=> Glycolate + Orthophosphate (R01334, EC 3.1.3.18). Catalysed by phosphoglycolate phosphatase: Xaut_2473, Xaut_3219, Xaut_4762.
Glycolate + Oxygen <=> Glyoxylate + Hydrogen peroxide (R00475, EC 1.1.3.15). Catalysed by glycolate dehydrogenase FAD-linked subunit: Xaut_1870; glycolate dehydrogenase FAD-binding subunit: Xaut_1869; glycolate dehydrogenase iron-sulfur subunit: Xaut_1868.
Hydroxypyruvate <=> D-Glycerate. D-Glycerate + NADP+ <=> Hydroxypyruvate + NADPH + H+ (R01392, EC 1.1.1.79, 1.1.1.81). Catalysed by glyoxylate/hydroxypyruvate reductase: Xaut_2571.
Demethylmenaquinol <=> Menaquinol. Demethylmenaquinol + S-Adenosyl-L-methionine <=> Menaquinol + S-Adenosyl-L-homocysteine (R09736, EC 2.1.1.163). Catalysed by demethylmenaquinone methyltransferase / 2-methoxy-6-polyprenyl-1,4-benzoquinol methylase: Xaut_2016.
Coproporphyrin III <=> Fe-coproporphyrin III. Fe-coproporphyrin III + 2 H+ <=> Coproporphyrin III + Fe2+ (R11329, EC 4.99.1.9). Catalysed by protoporphyrin/coproporphyrin ferrochelatase: Xaut_2814.
L-Formylkynurenine <=> L-Kynurenine. L-Formylkynurenine + H2O <=> Formate + L-Kynurenine (R01959, EC 3.5.1.9). Catalysed by arylformamidase: Xaut_0649.
(Z)-But-2-ene-1,2,3-tricarboxylate <=> (2S,3R)-3-Hydroxybutane-1,2,3-tricarboxylate. (2S,3R)-3-Hydroxybutane-1,2,3-tricarboxylate <=> (Z)-But-2-ene-1,2,3-tricarboxylate + H2O (R04425, EC 4.2.1.99). Catalysed by aconitate hydratase A / 2-methylisocitrate dehydratase: Xaut_3852.
L-Galactose <=> L-Galactono-1,4-lactone. L-Galactose + NAD+ <=> L-Galactono-1,4-lactone + NADH + H+ (R07675, EC 1.1.1.122). Catalysed by D-threo-aldose 1-dehydrogenase: Xaut_1060.
Oxaloacetate <=> L-Aspartate. L-Aspartate + 2-Oxoglutarate <=> Oxaloacetate + L-Glutamate (R00355, EC 2.6.1.1). Catalysed by aspartate aminotransferase: Xaut_2737.
CO2 <=> Formylmethanofuran. Formylmethanofuran + 2 Oxidized ferredoxin + H2O <=> Methanofuran + 2 Reduced ferredoxin + CO2 + 2 H+ (R03015, EC 1.2.7.12). Catalysed by formylmethanofuran dehydrogenase subunit A: Xaut_1795; formylmethanofuran dehydrogenase subunit B: Xaut_1796; formylmethanofuran dehydrogenase subunit C: Xaut_1793.
Formylmethanofuran <=> 5-Formyl-5,6,7,8-tetrahydromethanopterin. Formylmethanofuran + 5,6,7,8-Tetrahydromethanopterin <=> Methanofuran + 5-Formyl-5,6,7,8-tetrahydromethanopterin (R03390, EC 2.3.1.101). Catalysed by formylmethanofuran--tetrahydromethanopterin N-formyltransferase: Xaut_1794.
5-Formyl-5,6,7,8-tetrahydromethanopterin <=> 5,10-Methenyltetrahydromethanopterin. 5,10-Methenyltetrahydromethanopterin + H2O <=> 5-Formyl-5,6,7,8-tetrahydromethanopterin + H+ (R03464, EC 3.5.4.27). Catalysed by methenyltetrahydromethanopterin cyclohydrolase: Xaut_1788.
Glycine <=> 5-Aminolevulinate. Succinyl-CoA + Glycine <=> 5-Aminolevulinate + CoA + CO2 (R00830, EC 2.3.1.37). Catalysed by 5-aminolevulinate synthase: Xaut_2126.
Sirohydrochlorin <=> Siroheme. Siroheme + 2 H+ <=> Fe2+ + Sirohydrochlorin (R02864, EC 4.99.1.4). Catalysed by uroporphyrin-III C-methyltransferase / precorrin-2 dehydrogenase / sirohydrochlorin ferrochelatase: Xaut_1077, Xaut_2375.
N-Acetyl-L-citrulline <=> L-Citrulline. N-Acetyl-L-citrulline + H2O <=> Acetate + L-Citrulline (R09107, EC 3.5.1.16). Catalysed by acetylornithine deacetylase: Xaut_2582.
Anthraniloyl-CoA <=> 2-Methylquinolin-4-ol. Anthraniloyl-CoA + 2 Malonyl-CoA <=> 2-Methylquinolin-4-ol + 3 CO2 + 3 CoA (R12049, EC 2.3.1.-). Catalysed by acyl carrier protein: Xaut_0883, Xaut_3132.
Indoleglycerol phosphate <=> Indole. Indoleglycerol phosphate <=> Indole + D-Glyceraldehyde 3-phosphate (R02340, EC 4.2.1.20). Catalysed by tryptophan synthase alpha chain: Xaut_1695; tryptophan synthase beta chain: Xaut_1693.
Nitrogen <=> Ammonia. 16 ATP + Nitrogen + 8 Reduced ferredoxin + 8 H+ + 16 H2O <=> 16 Orthophosphate + 16 ADP + 8 Oxidized ferredoxin + 2 Ammonia + Hydrogen (R05185, EC 1.18.6.1). Catalysed by nitrogenase molybdenum-iron protein alpha chain: Xaut_0089; nitrogenase iron protein NifH: Xaut_0088, Xaut_0143; nitrogenase molybdenum-iron protein beta chain: Xaut_0090.
Nitric oxide <=> Nitrous oxide. 2 Nitric oxide + 2 Ferrocytochrome c + 2 H+ <=> Nitrous oxide + 2 Ferricytochrome c + H2O (R00294, EC 1.7.2.5). Catalysed by nitric oxide reductase subunit B: Xaut_3044.
Acetate <=> Acetyl-CoA. ATP + Acetate + CoA <=> AMP + Diphosphate + Acetyl-CoA (R00235, EC 6.2.1.1). Catalysed by acetyl-CoA synthetase: Xaut_1479, Xaut_1859, Xaut_2096, Xaut_3527.
L-Gulonate <=> L-Gulono-1,4-lactone. L-Gulono-1,4-lactone + H2O <=> L-Gulonate (R02933, EC 3.1.1.17). Catalysed by gluconolactonase: Xaut_4321.
5,10-Methylenetetrahydrofolate <=> 5-Methyltetrahydrofolate. 5-Methyltetrahydrofolate + NAD+ <=> 5,10-Methylenetetrahydrofolate + NADH + H+ (R07168, EC 1.5.1.54). Catalysed by methylenetetrahydrofolate reductase (NADH): Xaut_2831.
L-4-Hydroxyphenylglycine + L-Arginine + L-Serine <=> Nocardicin G. 5 ATP + 3 L-4-Hydroxyphenylglycine + L-Arginine + L-Serine + H2O <=> 5 AMP + 5 Diphosphate + Nocardicin G + L-4-Hydroxyphenylglycyl-L-arginine (R10880). Catalysed by MbtH protein: Xaut_2787.
L-Tryptophan <=> Tryptamine. L-Tryptophan <=> Tryptamine + CO2 (R00685, EC 4.1.1.105, 4.1.1.28). Catalysed by aromatic-L-amino-acid/L-tryptophan decarboxylase: Xaut_0071.
2-trans,6-trans-Farnesal <=> Farnesoic acid. 2-trans,6-trans-Farnesal + NAD+ + H2O <=> Farnesoic acid + NADH + H+ (R08146, EC 1.2.1.3). Catalysed by aldehyde dehydrogenase (NAD+): Xaut_1357.
3-Ureidopropionate <=> beta-Alanine. 3-Ureidopropionate + H2O <=> beta-Alanine + CO2 + Ammonia (R00905, EC 3.5.1.6). Catalysed by beta-ureidopropionase / N-carbamoyl-L-amino-acid hydrolase: Xaut_3376.
(R)-3-Ureidoisobutyrate <=> (R)-3-Amino-2-methylpropanoate. (R)-3-Ureidoisobutyrate + H2O <=> (R)-3-Amino-2-methylpropanoate + CO2 + Ammonia (R04666, EC 3.5.1.6). Catalysed by beta-ureidopropionase / N-carbamoyl-L-amino-acid hydrolase: Xaut_3376.
L-Histidine <=> Urocanate. L-Histidine <=> Urocanate + Ammonia (R01168, EC 4.3.1.3). Catalysed by histidine ammonia-lyase: Xaut_1004.
(S)-Malate <=> Glyoxylate. (S)-Malate + CoA <=> Acetyl-CoA + H2O + Glyoxylate (R00472, EC 2.3.3.9). Catalysed by malate synthase: Xaut_4252.
Nicotinate <=> 6-Hydroxynicotinate. Nicotinate + H2O + 2 Ferricytochrome <=> 6-Hydroxynicotinate + 2 Ferrocytochrome + 2 H+ (R09473, EC 1.17.2.1). Catalysed by nicotinate dehydrogenase subunit A: Xaut_4210; nicotinate dehydrogenase subunit B: Xaut_4209.
L-Threonine <=> 2-Oxobutanoate. L-Threonine <=> 2-Oxobutanoate + Ammonia (R00996, EC 4.3.1.19). Catalysed by threonine dehydratase: Xaut_1506, Xaut_4110, Xaut_4294.
S-Adenosyl-L-homocysteine <=> S-Ribosyl-L-homocysteine. S-Adenosyl-L-homocysteine + H2O <=> S-Ribosyl-L-homocysteine + Adenine (R00194, EC 3.2.2.9). Catalysed by adenosylhomocysteine nucleosidase: Xaut_0448.
7,8-Dihydroneopterin 3'-triphosphate <=> 6-Pyruvoyltetrahydropterin. 7,8-Dihydroneopterin 3'-triphosphate <=> 6-Pyruvoyltetrahydropterin + Triphosphate (R04286, EC 4.2.3.12). Catalysed by 6-pyruvoyltetrahydropterin/6-carboxytetrahydropterin synthase: Xaut_3191.
Ammonia <=> L-Glutamine. ATP + L-Glutamate + Ammonia <=> ADP + Orthophosphate + L-Glutamine (R00253, EC 6.3.1.2). Catalysed by glutamine synthetase: Xaut_0887, Xaut_1141, Xaut_1939, Xaut_2336, Xaut_3585.
Phosphoenolpyruvate <=> (2R)-O-Phospho-3-sulfolactate. (2R)-O-Phospho-3-sulfolactate <=> Sulfite + Phosphoenolpyruvate (R07476, EC 4.4.1.19). Catalysed by phosphosulfolactate synthase: Xaut_5069.
(2R)-3-Sulfolactate <=> 3-Sulfopyruvate. (2R)-3-Sulfolactate + NAD+ <=> 3-Sulfopyruvate + NADH + H+ (R07136, EC 1.1.1.37). Catalysed by malate dehydrogenase: Xaut_0153, Xaut_0258, Xaut_1673, Xaut_2669.
Propanoyl-CoA <=> Propenoyl-CoA. Electron-transferring flavoprotein + Propanoyl-CoA <=> Reduced electron-transferring flavoprotein + Propenoyl-CoA (R04432, EC 1.3.8.1). Catalysed by butyryl-CoA dehydrogenase: Xaut_4666.
3-Oxopropanoate <=> Acetyl-CoA. 3-Oxopropanoate + CoA + NAD+ <=> Acetyl-CoA + CO2 + NADH + H+ (R00705, EC 1.2.1.18, 1.2.1.27). Catalysed by malonate-semialdehyde dehydrogenase (acetylating) / methylmalonate-semialdehyde dehydrogenase: Xaut_2193, Xaut_3248.
3-Oxopropanoate <=> Acetyl-CoA. 3-Oxopropanoate + CoA + NADP+ <=> Acetyl-CoA + CO2 + NADPH + H+ (R00706, EC 1.2.1.18). Catalysed by malonate-semialdehyde dehydrogenase (acetylating) / methylmalonate-semialdehyde dehydrogenase: Xaut_2193, Xaut_3248.
Uracil <=> (Z)-3-Ureidoacrylate peracid. Uracil + Reduced FMN + Oxygen <=> (Z)-3-Ureidoacrylate peracid + FMN (R09936, EC 1.14.99.46). Catalysed by flavin reductase: Xaut_2575.
3-Aminopropanal <=> beta-Alanine. 3-Aminopropanal + NAD+ + H2O <=> beta-Alanine + NADH + H+ (R00904, EC 1.2.1.3). Catalysed by aldehyde dehydrogenase (NAD+): Xaut_1357.
8-Amino-7-(carboxyamino)nonanoate <=> Dethiobiotin. 8-Amino-7-(carboxyamino)nonanoate + ATP <=> Dethiobiotin + ADP + Orthophosphate (R12934, EC 6.3.3.3). Catalysed by dethiobiotin synthetase: Xaut_2919.
L-Histidine <=> Hercynine. L-Histidine + 3 S-Adenosyl-L-methionine + H+ <=> Hercynine + 3 S-Adenosyl-L-homocysteine (R01169, EC 2.1.1.44). Catalysed by L-histidine Nalpha-methyltransferase: Xaut_4562.
UDP-2-acetamido-2-deoxy-alpha-D-ribo-hex-3-uluronate <=> UDP-2-acetamido-3-amino-2,3-dideoxy-alpha-D-glucuronate. UDP-2-acetamido-2-deoxy-alpha-D-ribo-hex-3-uluronate + L-Glutamate <=> UDP-2-acetamido-3-amino-2,3-dideoxy-alpha-D-glucuronate + 2-Oxoglutarate (R10141, EC 2.6.1.98). Catalysed by UDP-2-acetamido-2-deoxy-ribo-hexuluronate aminotransferase: Xaut_2338.
1D-myo-Inositol 3-phosphate <=> myo-Inositol. 1D-myo-Inositol 3-phosphate + H2O <=> myo-Inositol + Orthophosphate (R01187, EC 3.1.3.25). Catalysed by myo-inositol-1(or 4)-monophosphatase: Xaut_1485, Xaut_3055.
5-Hydroxy-L-tryptophan <=> Serotonin. 5-Hydroxy-L-tryptophan <=> Serotonin + CO2 (R02701, EC 4.1.1.28). Catalysed by aromatic-L-amino-acid/L-tryptophan decarboxylase: Xaut_0071.
3,4-Dihydroxy-L-phenylalanine <=> Dopamine. 3,4-Dihydroxy-L-phenylalanine <=> Dopamine + CO2 (R02080, EC 4.1.1.28). Catalysed by aromatic-L-amino-acid/L-tryptophan decarboxylase: Xaut_0071.
1-Acyl-sn-glycerol 3-phosphate <=> Phosphatidate. Phosphatidate + CoA <=> 1-Acyl-sn-glycerol 3-phosphate + Acyl-CoA (R02241, EC 2.3.1.51). Catalysed by 1-acyl-sn-glycerol-3-phosphate acyltransferase: Xaut_0019.
(S)-1-Pyrroline-5-carboxylate <=> L-Proline. L-Proline + NAD+ <=> (S)-1-Pyrroline-5-carboxylate + NADH + H+ (R01248, EC 1.5.1.2). Catalysed by pyrroline-5-carboxylate reductase: Xaut_2538.
N6-Hydroxy-L-lysine <=> N6-Acetyl-N6-hydroxy-L-lysine. Acetyl-CoA + N6-Hydroxy-L-lysine <=> CoA + N6-Acetyl-N6-hydroxy-L-lysine (R03168, EC 2.3.1.102). Catalysed by acetyl CoA:N6-hydroxylysine acetyl transferase: Xaut_2789.
D-glycero-alpha-D-manno-Heptose 1,7-bisphosphate <=> D-glycero-alpha-D-manno-Heptose 1-phosphate. D-glycero-alpha-D-manno-Heptose 1,7-bisphosphate + H2O <=> D-glycero-alpha-D-manno-Heptose 1-phosphate + Orthophosphate (R09771, EC 3.1.3.83). Catalysed by D-glycero-D-manno-heptose 1,7-bisphosphate phosphatase: Xaut_1953.
Canthaxanthin <=> Phoenicoxanthin. Canthaxanthin + 2 Reduced ferredoxin + H+ + Oxygen <=> Phoenicoxanthin + 2 Oxidized ferredoxin + H2O (R07568, EC 1.14.15.24). Catalysed by beta-carotene 3-hydroxylase: Xaut_4535.
Phoenicoxanthin <=> Astaxanthin. Phoenicoxanthin + 2 Reduced ferredoxin + H+ + Oxygen <=> Astaxanthin + 2 Oxidized ferredoxin + H2O (R07572, EC 1.14.15.24). Catalysed by beta-carotene 3-hydroxylase: Xaut_4535.
Prephenate <=> Phenylpyruvate. Prephenate <=> Phenylpyruvate + H2O + CO2 (R01373, EC 4.2.1.51). Catalysed by prephenate dehydratase: Xaut_2629.
Phenylpyruvate <=> L-Phenylalanine. L-Phenylalanine + 2-Oxoglutarate <=> Phenylpyruvate + L-Glutamate (R00694, EC 2.6.1.1, 2.6.1.9). Catalysed by aspartate aminotransferase: Xaut_2737; histidinol-phosphate aminotransferase: Xaut_0394.
Prephenate <=> 3-(4-Hydroxyphenyl)pyruvate. Prephenate + NAD+ <=> 3-(4-Hydroxyphenyl)pyruvate + CO2 + NADH + H+ (R01728, EC 1.3.1.12). Catalysed by cyclohexadieny/prephenate dehydrogenase: Xaut_0393.
L-Arogenate <=> L-Tyrosine. L-Arogenate + NAD+ <=> L-Tyrosine + CO2 + NADH + H+ (R00732, EC 1.3.1.43). Catalysed by cyclohexadieny/prephenate dehydrogenase: Xaut_0393.
Toluene <=> Benzyl alcohol. Benzyl alcohol + 2 Oxidized ferredoxin + H2O <=> Toluene + Oxygen + 2 Reduced ferredoxin + 2 H+ (R02550, EC 1.14.15.26, 1.14.13.-). Catalysed by toluene monooxygenase system ferredoxin subunit: Xaut_4301.
L-Arogenate <=> L-Phenylalanine. L-Arogenate <=> L-Phenylalanine + H2O + CO2 (R00691, EC 4.2.1.51). Catalysed by prephenate dehydratase: Xaut_2629.
L-Ornithine <=> Putrescine. L-Ornithine <=> Putrescine + CO2 (R00670, EC 4.1.1.17). Catalysed by ornithine decarboxylase: Xaut_0640, Xaut_2140, Xaut_2733.
Methanol <=> Formaldehyde. Methanol + 2 Ferricytochrome cL <=> Formaldehyde + 2 Ferrocytochrome cL + 2 H+ (R01146, EC 1.1.2.10). Catalysed by lanthanide-dependent methanol dehydrogenase: Xaut_1781, Xaut_4686.
D-Glucose 1-phosphate <=> D-Glucose 6-phosphate (R08639, EC 5.4.2.2). Catalysed by phosphomannomutase / phosphoglucomutase: Xaut_1929.
Thiosulfate <=> Tetrathionate. 2 Thiosulfate + 2 Ferricytochrome c <=> Tetrathionate + 2 Ferrocytochrome c (R00029, EC 1.8.2.2). Catalysed by thiosulfate dehydrogenase: Xaut_1071, Xaut_2608.
UDP-N-acetyl-alpha-D-glucosamine <=> UDP-N-acetyl-D-mannosamine (R00420, EC 5.1.3.14). Catalysed by UDP-N-acetylglucosamine 2-epimerase (non-hydrolysing): Xaut_1736.
Hexadecanoic acid <=> Palmitoyl-CoA. ATP + Hexadecanoic acid + CoA <=> AMP + Palmitoyl-CoA + Diphosphate (R01280, EC 6.2.1.3). Catalysed by long-chain-fatty-acid---CoA ligase: Xaut_1006, Xaut_1861, Xaut_4440, Xaut_5039.
Ubiquinone + NADH + H+ => Ubiquinol + NAD+. Ubiquinone + NADH + H+ + 4 H+ <=> Ubiquinol + NAD+ + 4 H+ (R11945, EC 7.1.1.2). Catalysed by NADH-quinone oxidoreductase subunit A: Xaut_2267, Xaut_4633, Xaut_4883; NADH-quinone oxidoreductase subunit B: Xaut_4632; NADH-quinone oxidoreductase subunit C: Xaut_4631; NADH-quinone oxidoreductase subunit D: Xaut_4630, subunit; NADH-quinone oxidoreductase subunit E: Xaut_4629; NADH-quinone oxidoreductase subunit F: Xaut_3932, Xaut_4628; NADH-quinone oxidoreductase subunit G: Xaut_4627; NADH-quinone oxidoreductase subunit H: Xaut_4626; NADH-quinone oxidoreductase subunit I: Xaut_4625; NADH-quinone oxidoreductase subunit J: Xaut_4624; NADH-quinone oxidoreductase subunit K: Xaut_4623; NADH-quinone oxidoreductase subunit L: Xaut_4622; NADH-quinone oxidoreductase subunit M: Xaut_4621; NADH-quinone oxidoreductase subunit N: Xaut_4620.
D-Ribose 5-phosphate <=> 5-Phospho-alpha-D-ribose 1-diphosphate. ATP + D-Ribose 5-phosphate <=> AMP + 5-Phospho-alpha-D-ribose 1-diphosphate (R01049, EC 2.7.6.1). Catalysed by ribose-phosphate pyrophosphokinase: Xaut_2553.
Thiosulfate <=> Sulfate. Thiosulfate + 5 H2O + 8 Ferricytochrome c <=> 2 Sulfate + 8 Ferrocytochrome c + 10 H+ (R10151). Catalysed by L-cysteine S-thiosulfotransferase: Xaut_1522; L-cysteine S-thiosulfotransferase: Xaut_1523; S-sulfosulfanyl-L-cysteine sulfohydrolase: Xaut_1519; sulfane dehydrogenase subunit SoxC: Xaut_1518; sulfur-oxidizing protein SoxY: Xaut_1521, Xaut_1777; sulfur-oxidizing protein SoxZ: Xaut_1520; S-disulfanyl-L-cysteine oxidoreductase SoxD: Xaut_1517.
Hydrogen sulfide <=> Sulfur. Hydrogen sulfide + 2 Ferricytochrome c <=> Sulfur + 2 Ferrocytochrome c + 2 H+ (R09499, EC 1.8.2.3). Catalysed by sulfide dehydrogenase [flavocytochrome c] flavoprotein chain: Xaut_1514.
2-Oxoadipate <=> Glutaryl-CoA. 2-Oxoadipate + CoA + NAD+ <=> Glutaryl-CoA + CO2 + NADH + H+ (R01933, EC 1.2.1.-). Catalysed by dihydrolipoyl dehydrogenase: Xaut_0159, Xaut_3894; 2-oxoglutarate dehydrogenase E2 component (dihydrolipoamide succinyltransferase): Xaut_0158.
Malonyl-[acyl-carrier protein] + Hexadecanoyl-[acp] <=> 3-Oxostearoyl-[acp]. Hexadecanoyl-[acp] + Malonyl-[acyl-carrier protein] <=> 3-Oxostearoyl-[acp] + Acyl-carrier protein + CO2 (R07762, EC 2.3.1.179, 2.3.1.41). Catalysed by 3-oxoacyl-[acyl-carrier-protein] synthase I: Xaut_0053; 3-oxoacyl-[acyl-carrier-protein] synthase II: Xaut_1260, Xaut_1261, Xaut_3133.
3-Oxostearoyl-[acp] <=> (3R)-3-Hydroxyoctadecanoyl-[acyl-carrier protein]. 3-Oxostearoyl-[acp] + NADPH + H+ <=> (3R)-3-Hydroxyoctadecanoyl-[acyl-carrier protein] + NADP+ (R07763, EC 1.1.1.100). Catalysed by 3-oxoacyl-[acyl-carrier protein] reductase: Xaut_1016, Xaut_1259, Xaut_1358, Xaut_1622, Xaut_1623, Xaut_3115, Xaut_4068.
(3R)-3-Hydroxyoctadecanoyl-[acyl-carrier protein] <=> (2E)-Octadecenoyl-[acp]. (3R)-3-Hydroxyoctadecanoyl-[acyl-carrier protein] <=> (2E)-Octadecenoyl-[acp] + H2O (R07764, EC 2.3.1.-, 4.2.1.-). Catalysed by 3-hydroxyacyl-[acyl-carrier-protein] dehydratase: Xaut_1262, Xaut_4429.
(2E)-Octadecenoyl-[acp] <=> Octadecanoyl-[acyl-carrier protein]. (2E)-Octadecenoyl-[acp] + NADH + H+ <=> Octadecanoyl-[acyl-carrier protein] + NAD+ (R07765, EC 1.3.1.9). Catalysed by enoyl-[acyl-carrier protein] reductase I: Xaut_0052, Xaut_3256, Xaut_4143.
Retinol <=> Retinal. Retinol + NAD+ <=> Retinal + NADH + H+ (R02124, EC 1.1.1.1). Catalysed by alcohol dehydrogenase, propanol-preferring: Xaut_2010.
Links beta-Carotene and Zeaxanthin. beta-Carotene + 4 Reduced ferredoxin + 2 H+ + 2 Oxygen <=> Zeaxanthin + 4 Oxidized ferredoxin + 2 H2O (R09747, EC 1.14.15.24). Catalysed by beta-carotene 3-hydroxylase: Xaut_4535.
CoA <=> Acyl-carrier protein. CoA + Apo-[acyl-carrier protein] <=> Adenosine 3',5'-bisphosphate + Acyl-carrier protein (R01625, EC 2.7.8.7, 2.7.8.-). Catalysed by holo-[acyl-carrier protein] synthase: Xaut_3879; 4'-phosphopantetheinyl transferase: Xaut_1014, Xaut_2457.
Pantetheine 4'-phosphate <=> Dephospho-CoA. Dephospho-CoA + H2O <=> Pantetheine 4'-phosphate + AMP (R03036, EC 3.6.1.9). Catalysed by nucleoside triphosphate diphosphatase: Xaut_4391.
Acetyl-CoA <=> Malonyl-CoA. Malonyl-CoA <=> Acetyl-CoA + CO2 (R00233, EC 4.1.1.9). Catalysed by malonyl-CoA decarboxylase: Xaut_0519.
Acetoacetyl-CoA <=> Acetoacetate. Succinyl-CoA + Acetoacetate <=> Succinate + Acetoacetyl-CoA (R00410, EC 2.8.3.5). Catalysed by 3-oxoacid CoA-transferase subunit A: Xaut_2349; 3-oxoacid CoA-transferase subunit B: Xaut_2350.
Acetoacetyl-CoA <=> (S)-3-Hydroxybutanoyl-CoA. (S)-3-Hydroxybutanoyl-CoA + NADP+ <=> Acetoacetyl-CoA + NADPH + H+ (R01976, EC 1.1.1.157). Catalysed by 3-hydroxybutyryl-CoA dehydrogenase: Xaut_2157.
(R)-3-Hydroxybutanoyl-CoA <=> Poly-beta-hydroxybutyrate. n (R)-3-Hydroxybutanoyl-CoA <=> Poly-beta-hydroxybutyrate + n CoA (R04254, EC 2.3.1.304). Catalysed by poly[(R)-3-hydroxyalkanoate] polymerase subunit PhaC: Xaut_2009, Xaut_3523.
Poly-beta-hydroxybutyrate <=> (R)-3-((R)-3-Hydroxybutanoyloxy)butanoate. Poly-beta-hydroxybutyrate + H2O <=> Poly[(R)-3-hydroxybutanoate]x + (R)-3-((R)-3-Hydroxybutanoyloxy)butanoate (R05118, EC 3.1.1.75). Catalysed by poly(3-hydroxybutyrate) depolymerase: Xaut_0304, Xaut_0368, Xaut_2136.
3-Oxopropanoate <=> beta-Alanine. L-Alanine + 3-Oxopropanoate <=> Pyruvate + beta-Alanine (R00907, EC 2.6.1.18). Catalysed by beta-alanine--pyruvate transaminase: Xaut_2299.
3-Oxopropanoate <=> beta-Alanine. beta-Alanine + 2-Oxoglutarate <=> 3-Oxopropanoate + L-Glutamate (R00908, EC 2.6.1.19). Catalysed by 4-aminobutyrate aminotransferase / (S)-3-amino-2-methylpropionate transaminase / 5-aminovalerate transaminase: Xaut_1040, Xaut_4229.
Propanoyl-CoA <=> Propanoyl phosphate. Propanoyl-CoA + Orthophosphate <=> Propanoyl phosphate + CoA (R00921, EC 2.3.1.8). Catalysed by phosphate acetyltransferase: Xaut_3251.
Methylmalonate <=> (R)-Methylmalonyl-CoA. Methylmalonate + CoA + ATP <=> (R)-Methylmalonyl-CoA + AMP + Diphosphate (R03383, EC 6.2.1.-). Catalysed by malonyl-CoA/methylmalonyl-CoA synthetase: Xaut_0518.
Propanoyl-CoA <=> 2-Methylacetoacetyl-CoA. Propanoyl-CoA + Acetyl-CoA <=> CoA + 2-Methylacetoacetyl-CoA (R00927, EC 2.3.1.16). Catalysed by acetyl-CoA acyltransferase: Xaut_0625, Xaut_4443.
2,5-Dichloro-4-oxohex-2-enedioate <=> 2,5-Dichloro-carboxymethylenebut-2-en-4-olide. 2,5-Dichloro-carboxymethylenebut-2-en-4-olide + H2O <=> 2,5-Dichloro-4-oxohex-2-enedioate (R06835, EC 3.1.1.45). Catalysed by carboxymethylenebutenolidase: Xaut_0137.
L-Glutamate <=> L-Glutamine. L-Glutamine + H2O <=> L-Glutamate + Ammonia (R00256, EC 3.5.1.2, 6.3.5.5). Catalysed by glutaminase: Xaut_1163, Xaut_1550; carbamoyl-phosphate synthase large subunit: Xaut_2750; carbamoyl-phosphate synthase small subunit: Xaut_1243; phosphoribosylformylglycinamidine synthase subunit PurQ / glutaminase: Xaut_4091.
L-Glutamate <=> D-Glutamate (R00260, EC 5.1.1.3). Catalysed by glutamate racemase: Xaut_3847.
2-Oxoglutarate <=> L-Glutamate. 2 L-Glutamate + NADP+ <=> L-Glutamine + 2-Oxoglutarate + NADPH + H+ (R00114, EC 1.4.1.13). Catalysed by glutamate synthase (NADPH) large chain: Xaut_0477; glutamate synthase (NADPH) small chain: Xaut_0476.

The pathway described above: Metabolic pathways - Xanthobacter versatilis
KEGG pathway xau01100
